Alternate Carbon Metabolism in Rhizobium rhizosphaerae MH17
Subsystem of EMBL GEMs Rhizobium rhizosphaerae MH17, a genome-scale metabolic model of Rhizobium rhizosphaerae MH17. It holds 98 reactions and 86 genes.
The model file names no subsystems; reactions are grouped by the subsystem or pathway that their identifiers have in BiGG, VMH, KEGG or MetaCyc, so a group may be only a fragment of its pathway.

1. 2-dehydro-D-gluconate reductase (NADH)
   H+ + NADH + 2-Dehydro-D-gluconate => D-Gluconate + NAD+  (cytosol)
   Genes: WP_078057798.1

2. 5-dehydro-D-gluconate reductase, EC 1.1.1.69
   5-Dehydro-D-gluconate + H+ + NADPH <=> D-Gluconate + NADP+  (cytosol)
   Genes: WP_075633986.1 or WP_075636799.1

3. Gluconokinase, EC 2.7.1.12
   ATP + D-Gluconate => 6-Phospho-D-gluconate + ADP + H+  (cytosol)
   Genes: WP_075636739.1 or WP_078057969.1

4. 2-dehydro-D-gluconate reductase (NADPH), EC 1.1.1.215
   H+ + NADPH + 2-Dehydro-D-gluconate => D-Gluconate + NADP+  (cytosol)
   Genes: WP_078057798.1

5. Arabinose-5-phosphate isomerase, EC 5.3.1.13
   D-Ribulose 5-phosphate <=> D-Arabinose 5-phosphate  (cytosol)
   Genes: WP_075636436.1

6. N-acetylmuramate 6-phosphate hydrolase, EC 4.2.1.126
   N-acetylmuramate 6-phosphate + H2O => N-Acetyl-D-glucosamine 6-phosphate + D-Lactate  (cytosol)

7. N-acetylglucosamine-6-phosphate deacetylase, EC 3.5.1.25
   N-Acetyl-D-glucosamine 6-phosphate + H2O => Acetate + D-Glucosamine 6-phosphate  (cytosol)
   Genes: WP_075632973.1

8. N-acetylmannosamine 6-phosphate epimerase, EC 5.1.3.9
   N-Acetyl-D-mannosamine 6-phosphate <=> N-Acetyl-D-glucosamine 6-phosphate  (cytosol)
   Genes: WP_078057751.1

9. Adenosine hydrolase, EC 3.2.2.8
   Adenosine + H2O => Adenine + D-Ribose  (cytosol)
   Genes: WP_075633096.1

10. Ribokinase, EC 2.7.1.15
   ATP + D-Ribose => ADP + H+ + Alpha-D-Ribose 5-phosphate  (cytosol)
   Genes: WP_075636594.1 or WP_075636866.1

11. Phosphopentomutase, EC 5.4.2, 5.4.2.2, 5.4.2.7
   Alpha-D-Ribose 1-phosphate <=> Alpha-D-Ribose 5-phosphate  (cytosol)
   Genes: WP_075632998.1

12. Alcohol dehydrogenase (glycerol), EC 1.1.1.72
   D-Glyceraldehyde + H+ + NADH <=> Glycerol + NAD+  (cytosol)
   Genes: WP_075634915.1

13. Glycerol kinase, EC 2.7.1.30
   ATP + Glycerol => ADP + Glycerol 3-phosphate + H+  (cytosol)
   Genes: WP_075635262.1 or WP_075637090.1

14. Glycerol-3-phosphate dehydrogenase (NADP), EC 1.1.1.94
   Glycerol 3-phosphate + NADP+ <=> Dihydroxyacetone phosphate + H+ + NADPH  (cytosol)
   Genes: WP_075634323.1

15. Rhamnulose-1-phosphate aldolase, EC 4.1.2.19
   L-Rhamnulose 1-phosphate <=> Dihydroxyacetone phosphate + L-Lactaldehyde  (cytosol)

16. Lactaldehyde dehydrogenase, EC 1.2.1.22
   H2O + L-Lactaldehyde + NAD+ => 2 H+ + L-Lactate + NADH  (cytosol)
   Genes: WP_075633232.1 or WP_075634915.1 or WP_075635498.1 or WP_075636835.1

17. Lacaldehyde reductase (S-propane-1,2-diol forming), EC 1.1.1.77
   H+ + L-Lactaldehyde + NADH <=> (S)-Propane-1,2-diol + NAD+  (cytosol)
   Genes: WP_075634272.1

18. Glycerol-3-phosphatase, EC 3.1.3.21
   Glycerol 3-phosphate + H2O => Glycerol + Phosphate  (cytosol)
   Genes: WP_075632952.1

19. Aldehyde dehydrogenase (propanal, NADP)
   H2O + NADP+ + Propanal => 2 H+ + NADPH + Propionate (n-C3:0)  (cytosol)
   Genes: WP_075633232.1

20. Acetate-CoA ligase (ADP-forming), EC 6.2.1.13
   ATP + CoA + Propionate (n-C3:0) => ADP + Phosphate + Propanoyl-CoA  (cytosol)
   Genes: WP_075635951.1

21. Aldehyde dehydrogenase (butanal, NAD)
   Butanal + H2O + NAD+ => Butyrate (n-C4:0) + 2 H+ + NADH  (cytosol)
   Genes: WP_075636835.1

22. L-fucose isomerase, EC 5.3.1.3
   D Arabinose <=> D-Ribulose  (cytosol)
   Genes: WP_075636612.1

23. Arginine deiminase, EC 3.5.3.6
   L-Arginine + H2O => L-Citrulline + Ammonium  (cytosol)
   Genes: WP_075636442.1

24. 3,5-cyclic-nucleotide phosphodiesterase
   H2O + Cyclic diguanosine monophosphate => H+ + 5-Phosphoguanylyl(3->5)guanosine  (cytosol)
   Genes: WP_075632764.1 or WP_075634632.1 or WP_075634856.1 or WP_075635612.1 or WP_075637341.1

25. Cytidine hydrolase, EC 3.2.2.8
   Cytidine + H2O => Cytosine + D-Ribose  (cytosol)
   Genes: WP_075633096.1 or WP_075635332.1

26. Deoxyribokinase, EC 2.7.1.15
   ATP + Deoxyribose => 2-Deoxy-D-ribose 5-phosphate + ADP + H+  (cytosol)
   Genes: WP_075636866.1

27. Deoxyribose-phosphate aldolase, EC 4.1.2.4
   2-Deoxy-D-ribose 5-phosphate => Acetaldehyde + Glyceraldehyde 3-phosphate  (cytosol)
   Genes: WP_075637275.1

28. Aldehyde dehydrogenase (acetaldehyde, NAD), EC 1.2.1.5
   Acetaldehyde + H2O + NAD+ => Acetate + 2 H+ + NADH  (cytosol)
   Genes: WP_075633232.1 or WP_075635498.1 or WP_075635614.1 or WP_075635917.1 or WP_075636835.1

29. Aldehyde dehydrogenase (acetaldehyde, NADP), EC 1.2.1.5
   Acetaldehyde + H2O + NADP+ => Acetate + 2 H+ + NADPH  (cytosol)
   Genes: WP_075633232.1

30. 2-dehydro-3-deoxy-6-phosphogalactonate aldolase, EC 4.1.2.55
   2-Dehydro-3-deoxy-D-galactonate 6-phosphate <=> Glyceraldehyde 3-phosphate + Pyruvate  (cytosol)
   Genes: WP_075635788.1

31. Phosphopentomutase 2 (deoxyribose), EC 5.4.2.7
   2-Deoxy-D-ribose 1-phosphate <=> 2-Deoxy-D-ribose 5-phosphate  (cytosol)
   Genes: WP_075632998.1

32. Formyl-CoA Transferase, EC 2.8.3.16
   Formyl-CoA + Oxalate <=> Formate + Oxalyl-CoA  (cytosol)
   Genes: WP_075635390.1

33. Glycerol-2-phosphate phosphatase, EC 3.1.3.19
   Glycerol 2-phosphate + H2O => Glycerol + Phosphate  (cytosol)
   Genes: WP_075636232.1

34. Galactarate dehydratase, EC 4.2.1.42
   D-Galactarate => 5-Dehydro-4-deoxy-D-glucarate + H2O  (cytosol)
   Genes: WP_075637018.1

35. 5-dehydro-4-deoxyglucarate aldolase, EC 4.1.2.20
   5-Dehydro-4-deoxy-D-glucarate => 2-Hydroxy-3-oxopropanoate + Pyruvate  (cytosol)

36. Hydroxypyruvate isomerase, EC 5.3.1.22
   Hydroxypyruvate <=> 2-Hydroxy-3-oxopropanoate  (cytosol)
   Genes: WP_078057893.1

37. Galactonate dehydratase, EC 4.2.1.6
   D-Galactonate => 2-Dehydro-3-deoxy-D-galactonate + H2O  (cytosol)
   Genes: WP_075632850.1 or WP_075635788.1

38. 2-dehydro-3-deoxygalactonokinase, EC 2.7.1.58
   2-Dehydro-3-deoxy-D-galactonate + ATP => 2-Dehydro-3-deoxy-D-galactonate 6-phosphate + ADP + H+  (cytosol)
   Genes: WP_075635715.1

39. A-galactosidase (melibiose), EC 3.2.1.22
   H2O + Melibiose => D-Galactose + D-Glucose  (cytosol)
   Genes: WP_075632940.1 or WP_075632943.1

40. Galactokinase, EC 2.7.1.6
   ATP + D-Galactose <=> ADP + Alpha-D-Galactose 1-phosphate + H+  (cytosol)

41. UDPglucose--hexose-1-phosphate uridylyltransferase, EC 2.7.7.12
   Alpha-D-Galactose 1-phosphate + UDPglucose <=> D-Glucose 1-phosphate + UDPgalactose  (cytosol)

42. Phosphoglucomutase, EC 5.4.2.5
   D-Glucose 1-phosphate <=> D-Glucose 6-phosphate  (cytosol)
   Genes: WP_075635623.1 or WP_075637381.1

43. Alpha,alpha-trehalose-phosphate synthase (UDP-forming), EC 2.4.1.15
   D-Glucose 6-phosphate + UDPglucose => H+ + Alpha,alpha'-Trehalose 6-phosphate + UDP  (cytosol)
   Genes: WP_075632954.1

44. Trehalose-phosphatase, EC 3.1.3.12
   H2O + Alpha,alpha'-Trehalose 6-phosphate => Phosphate + Trehalose  (cytosol)
   Genes: WP_075632953.1 or WP_075632954.1

45. Alpha,alpha-trehalase, EC 3.2.1.28
   H2O + Trehalose => 2 D-Glucose  (cytosol)

46. Xylose isomerase, EC 5.3.1.5
   D-Glucose <=> D-Fructose  (cytosol)
   Genes: WP_075633106.1

47. Hexokinase (D-fructose:ATP), EC 2.7.1.4
   ATP + D-Fructose => ADP + D-Fructose 6-phosphate + H+  (cytosol)
   Genes: WP_075634283.1 or WP_075636563.1

48. Sorbitol-6-phosphate dehydrogenase, EC 1.1.1.140
   NAD+ + D-Sorbitol 6-phosphate <=> D-Fructose 6-phosphate + H+ + NADH  (cytosol)
   Genes: WP_075636870.1

49. UDPglucose 4-epimerase, EC 5.1.3.2
   UDPglucose <=> UDPgalactose  (cytosol)
   Genes: WP_075636303.1 or WP_075637133.1 or WP_078058254.1

50. Glucuronate isomerase (D-glucuronate), EC 5.3.1.12
   D-Glucuronate <=> D-Fructuronate  (cytosol)

51. Mannonate oxidoreductase, EC 1.1.1.57
   D-Mannonate + NAD+ <=> D-Fructuronate + H+ + NADH  (cytosol)
   Genes: WP_075637380.1

52. Hydroxypyruvate reductase (NADH), EC 1.1.1.81
   H+ + Hydroxypyruvate + NADH => (R)-Glycerate + NAD+  (cytosol)
   Genes: WP_075635835.1 or WP_075635851.1 or WP_075636411.1 or WP_075637210.1 or WP_078057798.1

53. Hydroxypyruvate reductase (NADPH), EC 1.1.1.81
   H+ + Hydroxypyruvate + NADPH => (R)-Glycerate + NADP+  (cytosol)
   Genes: WP_075635851.1 or WP_078057798.1

54. L-idonate 5-dehydrogenase, EC 1.1.1.366
   5-Dehydro-D-gluconate + H+ + NADH <=> L-Idonate + NAD+  (cytosol)
   Genes: WP_075633985.1

55. L-indonate 5-dehydrogenase (NADP), EC 1.1.1.264
   5-Dehydro-D-gluconate + H+ + NADPH => L-Idonate + NADP+  (cytosol)
   Genes: WP_075633985.1

56. Ketoinositol reductase
   Myo-Inositol + NADP+ <=> H+ + NADPH + 2-Inosose  (cytosol)
   Genes: WP_075635865.1 or WP_075637191.1

57. B-galactosidase, EC 3.2.1.23
   H2O + Lactose => D-Galactose + D-Glucose  (periplasm)

58. Malate decarboxylating oxidoreductase (decarboxylating), EC 1.1.1.83
   D-Malate + NAD+ => CO2 + NADH + Pyruvate  (cytosol)
   Genes: WP_075636906.1

59. 2-methylcitrate dehydratase, EC 4.2.1.79
   2-Methylcitrate => Cis-2-Methylaconitate + H2O  (cytosol)

60. 2-methylisocitrate dehydratase, EC 4.2.1.99
   Cis-2-Methylaconitate + H2O <=> Methylisocitrate  (cytosol)
   Genes: WP_075634167.1

61. Maltodextrin glucosidase (maltoheptaose), EC 3.2.1.20
   H2O + Maltoheptaose => D-Glucose + Maltohexaose  (cytosol)
   Genes: WP_075635154.1

62. Maltodextrin glucosidase (maltohexaose), EC 3.2.1.20
   H2O + Maltohexaose => D-Glucose + Maltopentaose  (cytosol)
   Genes: WP_075635154.1

63. Maltodextrin glucosidase (maltopentaose), EC 3.2.1.74
   H2O + Maltopentaose => D-Glucose + Maltotetraose  (cytosol)
   Genes: WP_075635154.1

64. Maltodextrin glucosidase (maltotetraose)
   H2O + Maltotetraose => D-Glucose + Maltotriose  (cytosol)
   Genes: WP_075635154.1

65. Maltodextrin glucosidase (maltotriose), EC 3.2.1.20
   H2O + Maltotriose => D-Glucose + Maltose  (cytosol)
   Genes: WP_075635154.1

66. Maltooligosyltrehalose synthase (maltotetraose)
   Maltotetraose => Maltosyltrehalose  (cytosol)
   Genes: WP_075636196.1

67. Maltooligosyltrehalose trehalohydrolase (maltosyltrehalose)
   H2O + Maltosyltrehalose => Maltose + Trehalose  (cytosol)
   Genes: WP_075633914.1

68. Maltooligosyltrehalose synthase (maltopentaose)
   Maltopentaose => Maltotriosyltrehalose  (cytosol)
   Genes: WP_075636196.1

69. Maltooligosyltrehalose trehalohydrolase (maltotriosyltrehalose)
   H2O + Maltotriosyltrehalose => Maltotriose + Trehalose  (cytosol)
   Genes: WP_075633914.1

70. Maltooligosyltrehalose synthase (maltohexaose)
   Maltohexaose => Maltotetraosyltrehalose  (cytosol)
   Genes: WP_075636196.1

71. Maltooligosyltrehalose trehalohydrolase (maltotetraosyltrehalose)
   H2O + Maltotetraosyltrehalose => Maltotetraose + Trehalose  (cytosol)
   Genes: WP_075633914.1

72. Methylmalonyl-CoA mutase
   Succinyl-CoA => (S)-Methylmalonyl-CoA  (cytosol)
   Genes: WP_075634672.1

73. Methylmalonyl-CoA epimerase, EC 5.1.99.1
   (R)-Methylmalonyl-CoA <=> (S)-Methylmalonyl-CoA  (cytosol)
   Genes: WP_075634671.1

74. Methylmalonyl-CoA mutase, EC 5.4.99.2
   Succinyl-CoA => (R)-Methylmalonyl-CoA  (cytosol)
   Genes: WP_075634672.1

75. Mannose 6-phosphate phosphatase
   H2O + D-Mannose 6-phosphate => D-Mannose + Phosphate  (cytosol)
   Genes: WP_037093935.1

76. D-mannonate hydrolyase, EC 4.2.1.8
   D-Mannonate => 2-Dehydro-3-deoxy-D-gluconate + H2O  (cytosol)
   Genes: WP_075633409.1 or WP_075636960.1

77. 2-dehydro-3-deoxygluconokinase, EC 2.7.1.45
   2-Dehydro-3-deoxy-D-gluconate + ATP => 2-Dehydro-3-deoxy-D-gluconate 6-phosphate + ADP + H+  (cytosol)
   Genes: WP_075633266.1

78. Maltooligosyltrehalose synthase (maltoheptaose)
   Maltoheptaose => Maltopentaosyltrehalose  (cytosol)
   Genes: WP_075636196.1

79. Maltooligosyltrehalose trehalohydrolase (maltopentaosyltrehalose)
   H2O + Maltopentaosyltrehalose => Maltopentaose + Trehalose  (cytosol)
   Genes: WP_075633914.1

80. 2-oxopent-4-enoate hydratase, EC 4.2.1.80
   H2O + 2-Oxopent-4-enoate => 4-Hydroxy-2-oxopentanoate  (cytosol)

81. Phosphoglycolate phosphatase, EC 3.1.3.18
   2-Phosphoglycolate + H2O => Glycolate + Phosphate  (cytosol)
   Genes: WP_075633746.1 or WP_075635277.1 or WP_075635623.1 or WP_075635790.1

82. Glycolate oxidase
   Glycolate + Ubiquinone-8 => Glyoxylate + Ubiquinol-8  (cytosol)
   Genes: WP_075633328.1 and WP_075633454.1

83. Glycolate oxidase
   Glycolate + Menaquinone 8 => Glyoxylate + Menaquinol 8  (cytosol)
   Genes: WP_075633328.1 and WP_075633454.1

84. Glycolate oxidase
   2-Demethylmenaquinone 8 + Glycolate => 2-Demethylmenaquinol 8 + Glyoxylate  (cytosol)
   Genes: WP_075633328.1 and WP_075633454.1

85. L-rhamnose isomerase, EC 5.3.1.14
   L-Rhamnose <=> L-Rhamnulose  (cytosol)
   Genes: WP_075636869.1

86. Rhamnulokinase, EC 2.7.1.5
   ATP + L-Rhamnulose => ADP + H+ + L-Rhamnulose 1-phosphate  (cytosol)

87. Sucrose hydrolyzing enzyme, EC 3.2.1.48
   H2O + Sucrose => D-Fructose + D-Glucose  (cytosol)
   Genes: WP_075635154.1 or WP_075637075.1

88. Uridine hydrolase, EC 3.2.2.3
   H2O + Uridine => D-Ribose + Uracil  (cytosol)
   Genes: WP_075633096.1 or WP_075635332.1

89. 3-methyl-2-oxobutanoate dehydrogenase (ferredoxin)
   3-Methyl-2-oxobutanoate + CoA + Ferredoxin (oxidized form 4:2) <=> CO2 + H+ + Isobutyryl-CoA + Ferredoxin (reduced form 4:2)  (cytosol)

90. Xylose isomerase, EC 5.3.1.5
   D-Xylose <=> D-Xylulose  (cytosol)
   Genes: WP_075633106.1

91. Xylulokinase, EC 2.7.1.17
   ATP + D-Xylulose => ADP + H+ + D-Xylulose 5-phosphate  (cytosol)
   Genes: WP_075633105.1 or WP_075635278.1

92. L-ribulose-phosphate 4-epimerase, EC 5.1.3.4
   L-Ribulose 5-phosphate <=> D-Xylulose 5-phosphate  (cytosol)
   Genes: WP_075633334.1

93. L-xylulokinase, EC 2.7.1.53
   ATP + L-Xylulose => ADP + H+ + L-Xylulose 5-phosphate  (cytosol)
   Genes: WP_075636999.1

94. L-xylulose 5-phosphate 3-epimerase, EC 5.1.3.22
   L-Xylulose 5-phosphate => L-Ribulose 5-phosphate  (cytosol)

95. Gamma-glutamyl-gamma aminobutyric acid dehydrogenase, EC 1.2.1.-
   Gamma-glutamyl-gamma-butyraldehyde + H2O + NADP+ <=> Gamma-glutamyl-gamma aminobutyric acid + 2 H+ + NADPH  (cytosol)
   Genes: WP_075635498.1 or WP_075636835.1

96. Gamma-glutamyl-gamma-aminobutyric acid hydrolase, EC 3.5.1.94
   Gamma-glutamyl-gamma aminobutyric acid + H2O => 4-Aminobutanoate + L-Glutamate  (cytosol)
   Genes: WP_075633134.1

97. Gamma glutamyl putrescine synthase, EC 6.3.1.11
   ATP + L-Glutamate + Putrescine => ADP + Gamma-glutamyl-putrescine + H+ + Phosphate  (cytosol)
   Genes: WP_075635234.1

98. Gamma glutamyl putrescine oxidase
   Gamma-glutamyl-putrescine + H2O + O2 => Gamma-glutamyl-gamma-butyraldehyde + Hydrogen peroxide + Ammonium  (cytosol)
   Genes: WP_075635159.1

Genes: WP_078057798.1, WP_075633986.1, WP_075636799.1, WP_075636436.1, WP_075635951.1, WP_075633096.1, WP_075632973.1, WP_075634915.1, WP_075633232.1, WP_075635498.1, WP_075635614.1, WP_075635917.1, WP_075636835.1, WP_078057751.1, WP_075636612.1, WP_075636442.1, WP_075632764.1, WP_075634632.1, WP_075634856.1, WP_075635612.1, WP_075637341.1, WP_075635332.1, WP_075635715.1, WP_075633266.1, WP_075635788.1, WP_075636866.1, WP_075637275.1, WP_075635390.1, WP_075636232.1, WP_075634323.1, WP_075632952.1, WP_075637018.1, WP_075632850.1, WP_075632940.1, WP_075632943.1, WP_075633134.1, WP_075635159.1, WP_075635234.1, WP_075633328.1, WP_075633454.1, WP_075635262.1, WP_075637090.1, WP_075636739.1, WP_078057969.1, WP_075634283.1, WP_075636563.1, WP_078057893.1, WP_075635835.1, WP_075635851.1, WP_075636411.1, WP_075637210.1, WP_075633985.1, WP_075635865.1, WP_075637191.1, WP_075634272.1, WP_075636906.1, WP_075637380.1, WP_075634167.1, WP_075635154.1, WP_075634671.1, WP_075634672.1, WP_037093935.1, WP_075633409.1, WP_075636960.1, WP_075633914.1, WP_075636196.1, WP_075633746.1, WP_075635277.1, WP_075635623.1, WP_075635790.1, WP_075637381.1, WP_075632998.1, WP_075636594.1, WP_075633334.1, WP_075636869.1, WP_075636870.1, WP_075637075.1, WP_075632953.1, WP_075632954.1, WP_075636303.1, WP_075637133.1, WP_078058254.1, WP_075633106.1, WP_075633105.1, WP_075635278.1, WP_075636999.1